One subsystem of AGORA 1.03 Brevibacillus agri 5-2, a genome-scale metabolic model of Brevibacillus agri 5-2: 8 reactions and 7 genes.

reaction | equation | compartment | EC | gene rule | PMID
4-Hydroxy-L-threonine synthase | H2O + O-Phospho-4-hydroxy-L-threonine → 4-Hydroxy-L-threonine + phosphate | cytosol | 4.2.3, 4.2.3.1 | g.240096.CDS.3413 | -
Erythrose 4-phosphate dehydrogenase | D-Erythrose 4-phosphate + H2O + NAD+ ⇌ 4-Phospho-D-erythronate + 2 H+ + NADH | cytosol | 1.2.1.72 | g.240096.CDS.5099 or g.240096.CDS.3389 | -
Pyridoxine biosynthesis glutamine amidotransferase | Glyceraldehyde 3-phosphate + L-glutamine + D-ribulose 5-phosphate(2-) → L-glutamate(1-) + 3 H2O + H+ + phosphate + Pyridoxal 5-phosphate | cytosol | - | g.240096.CDS.1797 or g.240096.CDS.1675 | -
Pyridoxamine Kinase | ATP + Pyridoxamine → ADP + H+ + Pyridoxamine 5-phosphate | cytosol | 2.7.1.35 | g.240096.CDS.3879 | -
Pyridoxamine 5-Phosphate Oxidase | H2O + O2 + Pyridoxamine 5-phosphate → Hydrogen peroxide + Ammonium + Pyridoxal 5-phosphate | cytosol | - | g.240096.CDS.699 | -
Pyridoxal Kinase | ATP + Pyridoxal → ADP + H+ + Pyridoxal 5-phosphate | cytosol | 2.7.1.35 | g.240096.CDS.3879 | -
Pyridoxine Kinase | ATP + Pyridoxine → ADP + H+ + Pyridoxine 5-phosphate | cytosol | 2.7.1.35 | g.240096.CDS.3879 | -
Pyridoxine 5-Phosphate Oxidase | O2 + Pyridoxine 5-phosphate → Hydrogen peroxide + Pyridoxal 5-phosphate | cytosol | - | g.240096.CDS.699 | -

Genes: g.240096.CDS.3413, g.240096.CDS.5099, g.240096.CDS.3389, g.240096.CDS.699, g.240096.CDS.1797, g.240096.CDS.1675, g.240096.CDS.3879

Subsystem: Vitamin B6 metabolism